Vitamin B6 metabolism in Homo sapiens
Subsystem of Generic genome-scale metabolic model of Homo sapiens (vttresearch/Comp2GPR), a genome-scale metabolic model of Homo sapiens. It holds 3 reactions and 2 genes.
The model file names no subsystems; reactions are grouped by the subsystem or pathway that their identifiers have in BiGG, VMH, KEGG or MetaCyc, so a group may be only a fragment of its pathway.

reaction | equation | compartment | EC | gene rule | PMID
MAR04070: pyridoxamine:oxygen oxidoreductase (deaminating) | H2O + O2 + pyridoxamine => H+ + H2O2 + NH3 + pyridoxal | cytosol | 1.4.3.5 | PNPO | 6088736, 9601034
MAR04071: pyridoxine:oxygen oxidoreductase (deaminating) | H2O2 + pyridoxal <=> O2 + pyridoxine | cytosol | 1.1.3.12, 1.4.3.5 | PNPO | 6088736, 9601034
MAR08102: pyridoxal:oxygen 4-oxidoreductase | H2O + O2 + pyridoxal => 4-pyridoxate + H2O2 | cytosol | 1.2.3.1 | AOX1 | -